Pathway: beta-Alanine metabolism - Salmonella enterica subsp. enterica serovar Typhimurium DT104
KEGG pathway send00410
Organism: Salmonella enterica subsp. enterica serovar Typhimurium DT104 (Prokaryotes > Bacteria > Enterobacteria > Salmonella)
Projected from a reference pathway through KEGG orthologs, so not all of it need apply to this organism.
Class: Metabolism > Metabolism of other amino acids

Reactions
- Propenoyl-CoA <=> 3-Hydroxypropionyl-CoA. 3-Hydroxypropionyl-CoA <=> Propenoyl-CoA + H2O (R03045, EC 4.2.1.17). Catalysed by 3-hydroxyacyl-CoA dehydrogenase / enoyl-CoA hydratase / 3-hydroxybutyryl-CoA epimerase: DT104_24441; 3-hydroxyacyl-CoA dehydrogenase / enoyl-CoA hydratase / 3-hydroxybutyryl-CoA epimerase / enoyl-CoA isomerase: fadB (DT104_39961).
- 3-Oxopropanoate => Acetyl-CoA. 3-Oxopropanoate + CoA + NAD+ <=> Acetyl-CoA + CO2 + NADH + H+ (R00705, EC 1.2.1.18, 1.2.1.27). Catalysed by malonate-semialdehyde dehydrogenase (acetylating) / methylmalonate-semialdehyde dehydrogenase: DT104_44091.
- 3-Oxopropanoate => Acetyl-CoA. 3-Oxopropanoate + CoA + NADP+ <=> Acetyl-CoA + CO2 + NADPH + H+ (R00706, EC 1.2.1.18). Catalysed by malonate-semialdehyde dehydrogenase (acetylating) / methylmalonate-semialdehyde dehydrogenase: DT104_44091.
- beta-Alanine <=> 3-Oxopropanoate. beta-Alanine + 2-Oxoglutarate <=> 3-Oxopropanoate + L-Glutamate (R00908, EC 2.6.1.19). Catalysed by 4-aminobutyrate aminotransferase / (S)-3-amino-2-methylpropionate transaminase / 5-aminovalerate transaminase: gabT (DT104_27941).
- beta-Alanine => Pantothenate. ATP + (R)-Pantoate + beta-Alanine <=> AMP + Diphosphate + Pantothenate (R02473, EC 6.3.2.1). Catalysed by pantoate--beta-alanine ligase: panC (DT104_01861).
- L-Aspartate => beta-Alanine. L-Aspartate <=> beta-Alanine + CO2 (R00489, EC 4.1.1.11). Catalysed by aspartate 1-decarboxylase: panD (DT104_01851).
- 5,6-Dihydrouracil <=> Uracil. 5,6-Dihydrouracil + NAD+ <=> Uracil + NADH + H+ (R00977, EC 1.3.1.1). Catalysed by dihydropyrimidine dehydrogenase (NAD+) subunit PreT: DT104_22461; dihydropyrimidine dehydrogenase (NAD+) subunit PreA: yeiA (DT104_22471).
- 4-Aminobutyraldehyde => 4-Aminobutanoate. 4-Aminobutyraldehyde + NAD+ + H2O <=> 4-Aminobutanoate + NADH + H+ (R02549, EC 1.2.1.19). Catalysed by aminobutyraldehyde dehydrogenase: DT104_15681.
